One subsystem of AGORA2 Streptococcus agalactiae MRI Z1 023, a genome-scale metabolic model of Streptococcus agalactiae MRI Z1 023, version 2.01: 6 reactions and 7 genes.

reaction | equation | compartment | EC | gene rule | PMID
ATP:1D-Myo-Inositol-1, 3, 4, 6-Tetrakisphosphate 5-Phosphotransferase | ATP + myo-inositol 1,3,4,6-tetrakisphosphate(8-) => ADP + H+ + myo-inositol 1,3,4,5,6-pentakisphosphate(10-) | cytosol | 2.7.1.140 | lacC or WP_017648264.1 or SAG0141_RS117760 or SAG0141_RS116560 | -
myo-Inositol-hexakisphosphate 6-phosphohydrolase | H2O + myo-inositol hexakisphosphate(12-) <=> myo-inositol 1,3,4,5,6-pentakisphosphate(10-) + phosphate | cytosol | - | SAG0141_RS111940 | -
Myo-Inositol 1-Phosphatase | H2O + 1D-myo-inositol 1-phosphate(2-) => myo-inositol + phosphate | cytosol | 3.1.3.25 | SAG0141_RS113555 | -
Myo-Inositol 3-Phosphatase | H2O + 1D-myo-inositol 3-phosphate(2-) => myo-inositol + phosphate | cytosol | 3.1.3.25 | SAG0141_RS113555 | -
Myo-Inositol 4-Phosphatase | H2O + 1D-myo-inositol 4-phosphate(2-) => myo-inositol + phosphate | cytosol | 3.1.3.25 | SAG0141_RS113555 | -
ATP:1-phosphatidyl-1D-myo-inositol-4-phosphate 5-phosphotransferase | ATP + 1-phosphatidyl-1D-myo-inositol 4-phosphate(3-) <=> ADP + H+ + phosphatidylinositol 4,5-bisphosphate | cytosol | - | WP_001127189.1 | -

Subsystem: Inositol phosphate metabolism